A KEGG organism pathway
Organism: Thermococcus sp. P6 (Prokaryotes > Archaea > Methanobacteriota > Thermococcus)
Derived from the reference map by orthology, which does not show that the pathway is active here.

[Reaction sequence 1 (genes listed for only part of it)]
1. L-Methionine => S-Adenosyl-L-methionine. Orthophosphate + Diphosphate + S-Adenosyl-L-methionine <=> ATP + L-Methionine + H2O (R00177, EC 2.5.1.6). Catalysed by S-adenosylmethionine synthetase: A3L12_05415.
2. S-Adenosyl-L-methionine => S-Adenosyl-L-homocysteine. Reaction R04858. No gene is listed for this step.
3. S-Adenosyl-L-homocysteine => L-Homocysteine. S-Adenosyl-L-homocysteine + H2O <=> Adenosine + L-Homocysteine (R00192, EC 3.13.2.1). Catalysed by adenosylhomocysteinase: A3L12_01425.
4. L-Serine + L-Homocysteine => L-Cystathionine. Reaction R01290. No gene is listed for this step.

[Further reactions]
  S-Adenosyl-L-methionine => S-Adenosylmethioninamine. S-Adenosyl-L-methionine + H+ <=> S-Adenosylmethioninamine + CO2 (R00178, EC 4.1.1.50). Catalysed by S-adenosylmethionine decarboxylase: A3L12_02420.
  S-Adenosylmethioninamine => 5'-Methylthioadenosine. S-Adenosylmethioninamine + Putrescine <=> 5'-Methylthioadenosine + Spermidine (R01920, EC 2.5.1.16). Catalysed by spermidine synthase: A3L12_02180.
  5'-Methylthioadenosine => S-Methyl-5-thio-D-ribose 1-phosphate. 5'-Methylthioadenosine + Orthophosphate <=> Adenine + S-Methyl-5-thio-D-ribose 1-phosphate (R01402, EC 2.4.2.28). Catalysed by 5'-methylthioadenosine phosphorylase: A3L12_04835.
  S-Methyl-5-thio-D-ribose 1-phosphate <=> S-Methyl-5-thio-D-ribulose 1-phosphate (R04420, EC 5.3.1.23). Catalysed by methylthioribose-1-phosphate isomerase: A3L12_07170.
  L-Aspartate 4-semialdehyde <=> L-Homoserine. L-Homoserine + NAD+ <=> L-Aspartate 4-semialdehyde + NADH + H+ (R01773, EC 1.1.1.3). Catalysed by homoserine dehydrogenase: A3L12_00485.
  L-Aspartate 4-semialdehyde <=> L-Homoserine. L-Homoserine + NADP+ <=> L-Aspartate 4-semialdehyde + NADPH + H+ (R01775, EC 1.1.1.3). Catalysed by homoserine dehydrogenase: A3L12_00485.
  5'-Methylthioadenosine => 5'-S-Methyl-5'-thioinosine. 5'-Methylthioadenosine + H2O <=> 5'-S-Methyl-5'-thioinosine + Ammonia (R09660, EC 3.5.4.31). Catalysed by 5-methylthioadenosine/S-adenosylhomocysteine deaminase: A3L12_08110.
  S-Inosyl-L-homocysteine => S-Adenosyl-L-homocysteine. S-Adenosyl-L-homocysteine + H2O <=> S-Inosyl-L-homocysteine + Ammonia (R00193, EC 3.5.4.28). Catalysed by 5-methylthioadenosine/S-adenosylhomocysteine deaminase: A3L12_08110.
  3-Sulfino-L-alanine => 3-Sulfinylpyruvate. 3-Sulfino-L-alanine + 2-Oxoglutarate <=> 3-Sulfinylpyruvate + L-Glutamate (R02619, EC 2.6.1.1). Catalysed by aspartate aminotransferase: A3L12_02125.
  L-Cysteine <=> Mercaptopyruvate. L-Cysteine + 2-Oxoglutarate <=> Mercaptopyruvate + Glutamate (R00896, EC 2.6.1.1). Catalysed by aspartate aminotransferase: A3L12_02125.
  L-Cysteate <=> 3-Sulfopyruvate. L-Cysteate + 2-Oxoglutarate <=> 3-Sulfopyruvate + L-Glutamate (R02433, EC 2.6.1.1). Catalysed by aspartate aminotransferase: A3L12_02125.
  L-Serine => O-Phospho-L-serine. ADP + L-Serine <=> AMP + O-Phospho-L-serine (R12342, EC 2.7.1.226). Catalysed by L-serine kinase (ADP): A3L12_05175.
  O-Phospho-L-serine <=> 3-Phosphonooxypyruvate. O-Phospho-L-serine + 2-Oxoglutarate <=> 3-Phosphonooxypyruvate + L-Glutamate (R04173, EC 2.6.1.52). Catalysed by phosphoserine transaminase: A3L12_00570.
  3-Phosphonooxypyruvate <=> 3-Phospho-D-glycerate. 3-Phospho-D-glycerate + NAD+ <=> 3-Phosphonooxypyruvate + NADH + H+ (R01513, EC 1.1.1.95). Catalysed by D-3-phosphoglycerate dehydrogenase / 2-oxoglutarate reductase: A3L12_03970.

The pathway described above: Cysteine and methionine metabolism - Thermococcus sp. P6
KEGG pathway thy00270
Class: Metabolism > Amino acid metabolism
